One subsystem of AGORA2 Helicobacter pylori Hp M5, a genome-scale metabolic model of Helicobacter pylori Hp M5, version 2.01: 4 reactions and 1 gene.
Reactions are grouped by the subsystem they have in other AGORA2 strains.

1. GD1b synthase
   CMP-N-acetyl-beta-neuraminate(2-) + ganglioside GM1 ⇌ CMP + GD1b + proton  (cytoplasm)
   Genes: AYS29_RS06015

2. GD2 synthase
   N-Acetyl-D-galactosaminyl-1,4-beta-N-acetylneuraminyl-2,3-alpha-D- galactosyl-1,4-beta-D-glucosylceramide + CMP-N-acetyl-beta-neuraminate(2-) ⇌ CMP + GD2 + proton  (cytoplasm)
   Genes: AYS29_RS06015

3. GQ1 synthase
   CMP-N-acetyl-beta-neuraminate(2-) + GT1a ⇌ CMP + GQ1 + proton  (cytoplasm)
   Genes: AYS29_RS06015

4. GT1b synthase
   CMP-N-acetyl-beta-neuraminate(2-) + N-acetylneuraminosyl-D-galactosyl-N-acetyl-D-galactosaminyl-(N-acetylneuraminosyl)-D-galactosyl-D-glucosylceramide dianion ⇌ CMP + GT1b + proton  (cytoplasm)
   Genes: AYS29_RS06015

Subsystem: O-glycan degradation